One subsystem of Path2Models BMID000000141567, a genome-scale metabolic model of Burkholderia xenovorans (strain LB400): 6 reactions and 3 genes.
The model assigns no subsystems; reactions are grouped by the KEGG pathway of their KEGG reaction, so a group may be only a fragment of its pathway. Arrows are two-way because the pipeline did not curate directions.

1. Donor:hydrogen-peroxide oxidoreductase, EC 1.11.1.21, 1.11.1.7
   4-hydroxycinnamyl alcohol <=> p-hydroxyphenyl lignin  (intracellular)
   Genes: Bxe_A0772

2. Donor:hydrogen-peroxide oxidoreductase, EC 1.11.1.21, 1.11.1.7
   coniferol <=> guaiacyl lignin  (intracellular)
   Genes: Bxe_A0772

3. Donor:hydrogen-peroxide oxidoreductase, EC 1.11.1.21, 1.11.1.7
   sinapyl alcohol <=> syringal lignin  (intracellular)
   Genes: Bxe_A0772

4. beta-D-Glucosyl-2-coumarinate glucohydrolase, EC 3.2.1.21
   H2O + cis-beta-D-glucosyl-2-hydroxycinnamate <=> cis-2-coumarate + D-glucopyranose  (intracellular)
   Genes: Bxe_B2084

5. R04999
   H2O + coumarin <=> H(+) + cis-2-coumarate  (intracellular)

6. Ferulate:CoA ligase (AMP-forming), EC 6.2.1.12, 6.2.1.34
   diphosphate(3-) + AMP + feruloyl-CoA <=> CoA + ATP + ferulate  (intracellular)
   Genes: MetaCyc_GJII_4914_MONOMER

Genes: Bxe_A0772, Bxe_B2084, MetaCyc_GJII_4914_MONOMER

Subsystem: Phenylpropanoid biosynthesis